Amino Sugar and Nucleotide Sugar Metabolism I (SMP0408663)

Organism: Escherichia coli (strain K12 / MC4100 / BW2952)
Category: Metabolite Pathway / Metabolic
Propagated by homology from SMP0000905

Summary
The synthesis of amino sugars and nucleotide sugars starts with the phosphorylation of N-Acetylmuramic acid (MurNac) through its transport from the periplasmic space to the cytoplasm. Once in the cytoplasm, MurNac and water undergo a reversible reaction through a N-acetylmuramic acid 6-phosphate etherase, producing a D-lactic acid and N-Acetyl-D-Glucosamine 6-phosphate. This latter compound can also be introduced into the cytoplasm through a phosphorylating PTS permase in the inner membrane that allows for the transport of N-Acetyl-D-glucosamine from the periplasmic space. N-Acetyl-D-Glucosamine 6-phosphate can also be obtained from chitin dependent reactions. Chitin is hydrated through a bifunctional chitinase to produce chitobiose. This in turn gets hydrated by a beta-hexosaminidase to produce N-acetyl-D-glucosamine. The latter undergoes an atp dependent phosphorylation leading to the production of N-Acetyl-D-Glucosamine 6-phosphate. N-Acetyl-D-Glucosamine 6-phosphate is then be deacetylated in order to produce Glucosamine 6-phosphate through a N-acetylglucosamine-6-phosphate deacetylase. This compound can either be isomerized or deaminated into Beta-D-fructofuranose 6-phosphate through a glucosamine-fructose-6-phosphate aminotransferase and a glucosamine-6-phosphate deaminase respectively. Glucosamine 6-phosphate undergoes a reversible reaction to glucosamine 1 phosphate through a phosphoglucosamine mutase. This compound is then acetylated through a bifunctional protein glmU to produce a N-Acetyl glucosamine 1-phosphate. N-Acetyl glucosamine 1-phosphate enters the nucleotide sugar synthesis by reacting with UTP and hydrogen ion through a bifunctional protein glmU releasing pyrophosphate and a Uridine diphosphate-N-acetylglucosamine.This compound can either be isomerized into a UDP-N-acetyl-D-mannosamine or undergo a reaction with phosphoenolpyruvic acid through UDP-N-acetylglucosamine 1-carboxyvinyltransferase releasing a phosphate and a UDP-N-Acetyl-alpha-D-glucosamine-enolpyruvate. UDP-N-acetyl-D-mannosamine undergoes a NAD dependent dehydrogenation through a UDP-N-acetyl-D-mannosamine dehydrogenase, releasing NADH, a hydrogen ion and a UDP-N-Acetyl-alpha-D-mannosaminuronate, This compound is then used in the production of enterobacterial common antigens. UDP-N-Acetyl-alpha-D-glucosamine-enolpyruvate is reduced through a NADPH dependent UDP-N-acetylenolpyruvoylglucosamine reductase, releasing a NADP and a UDP-N-acetyl-alpha-D-muramate. The latter is also involved in the D-glutamine and D-glutamate metabolism.